Folate biosynthesis in an organism that the file does not name
Subsystem of halo_keggmodel_30 (Halo-GEM), a genome-scale metabolic model of an organism that the file does not name. It holds 32 reactions and 29 genes.

- 3 H2O + GTP ⇌ Diphosphate + Formate + 2,5-Diamino-6-(5-phospho-D-ribosylamino)pyrimidin-4(3H)-one in the system. GTP 7,8-8,9-dihydrolase (diphosphate-forming) (EC 3.5.4.25), encoded by g1740 or g2948 or g0632. Included by getKEGGModelFromOrganism (using HMMs)
- H2O + Formamidopyrimidine nucleoside triphosphate ⇌ Formate + 2,5-Diaminopyrimidine nucleoside triphosphate in the system. formamidopyrimidine nucleoside triphosphate amidohydrolase (EC 3.5.4.16), encoded by g0085 or g1027. Included by getKEGGModelFromOrganism (using HMMs)
- 2,5-Diaminopyrimidine nucleoside triphosphate ⇌ 2,5-Diamino-6-(5'-triphosphoryl-3',4'-trihydroxy-2'-oxopentyl)-amino-4-oxopyrimidine in the system. 2,5-diaminopyrimidine nucleoside triphosphate mutase (EC 3.5.4.16), encoded by g0085 or g1027. Included by getKEGGModelFromOrganism (using HMMs). Spontaneous reaction
- H2O + 7,8-Dihydroneopterin 3'-triphosphate ⇌ 2,5-Diamino-6-(5'-triphosphoryl-3',4'-trihydroxy-2'-oxopentyl)-amino-4-oxopyrimidine in the system. 2-amino-4-hydroxy-6-(erythro-1,2,3-trihydroxypropyl) dihydropteridine triphosphate hydrolase (EC 3.5.4.16), encoded by g0085 or g1027. Included by getKEGGModelFromOrganism (using HMMs). Spontaneous reaction
- H2O + GTP ⇌ Formamidopyrimidine nucleoside triphosphate in the system. GTP 8,9-hydrolase (EC 3.5.4.16), encoded by g0085 or g1027. Included by getKEGGModelFromOrganism (using HMMs)
- NAD+ + Tetrahydrofolate ⇌ NADH + H+ + Dihydrofolate in the system. 5,6,7,8-tetrahydrofolate:NAD+ oxidoreductase (EC 1.5.1.3), encoded by g1723 or g0597. Included by getKEGGModelFromOrganism (using HMMs)
- NADP+ + Tetrahydrofolate ⇌ NADPH + H+ + Dihydrofolate in the system. 5,6,7,8-tetrahydrofolate:NADP+ oxidoreductase (EC 1.5.1.3), encoded by g1723 or g0597. Included by getKEGGModelFromOrganism (using HMMs)
- NAD+ + Dihydrofolate ⇌ NADH + H+ + Folate in the system. dihydrofolate:NAD+ oxidoreductase (EC 1.5.1.3), encoded by g0597. Included by getKEGGModelFromOrganism (using HMMs)
- 2 NAD+ + Tetrahydrofolate ⇌ 2 NADH + 2 H+ + Folate in the system. 5,6,7,8-tetrahydrofolate:NAD+ oxidoreductase (EC 1.5.1.3), encoded by g0597. Included by getKEGGModelFromOrganism (using HMMs)
- 2 NADP+ + Tetrahydrofolate ⇌ 2 NADPH + 2 H+ + Folate in the system. 5,6,7,8-tetrahydrofolate:NADP+ oxidoreductase (EC 1.5.1.3), encoded by g0597. Included by getKEGGModelFromOrganism (using HMMs)
- NADP+ + Dihydrofolate ⇌ NADPH + H+ + Folate in the system. dihydrofolate:NADP+ oxidoreductase (EC 1.5.1.3), encoded by g0597. Included by getKEGGModelFromOrganism (using HMMs)
- ATP + L-Glutamate + Dihydropteroate ⇌ ADP + Orthophosphate + Dihydrofolate in the system. 7,8-dihydropteroate:L-glutamate ligase (ADP-forming) (EC 6.3.2.12, 6.3.2.17), encoded by g3639. Included by getKEGGModelFromOrganism (using HMMs)
- L-Glutamine + Chorismate → L-Glutamate + 4-Amino-4-deoxychorismate in the system. chorismate:L-glutamine aminotransferase (EC 2.6.1.85), encoded by g3226 or g3201 or g0267. Included by getKEGGModelFromOrganism (using HMMs)
- ATP + L-Glutamate + Tetrahydrofolate ⇌ ADP + Orthophosphate + THF-L-glutamate in the system. Tetrahydrofolate:L-glutamate gamma-ligase (ADP-forming) (EC 6.3.2.17), encoded by g3639. Included by getKEGGModelFromOrganism (using HMMs)
- 4-Amino-4-deoxychorismate → Pyruvate + 4-Aminobenzoate in the system. 4-amino-4-deoxychorismate pyruvate-lyase (EC 4.1.3.38), encoded by g0318. Included by getKEGGModelFromOrganism (using HMMs)
- 4-Aminobenzoate + 6-(Hydroxymethyl)-7,8-dihydropterin ⇌ H2O + Dihydropteroate in the system. 6-(hydroxymethyl)-7,8-dihydropterin:4-aminobenzoate 2-amino-4-hydroxydihydropteridine-6-methenyltransferase (EC 2.5.1.15), encoded by g2288 or g2303. Included by getKEGGModelFromOrganism (using HMMs)
- 4-Aminobenzoate + 6-Hydroxymethyl-7,8-dihydropterin diphosphate ⇌ Diphosphate + Dihydropteroate in the system. (7,8-dihydropterin-6-yl)methyl diphosphate:4-aminobenzoate 2-amino-4-hydroxy-7,8-dihydropteridine-6-methenyltransferase (EC 2.5.1.15), encoded by g2288 or g2303. Included by getKEGGModelFromOrganism (using HMMs)
- 7,8-Dihydroneopterin ⇌ Glycolaldehyde + 6-(Hydroxymethyl)-7,8-dihydropterin in the system. 7,8-dihydroneopterin glycolaldehyde-lyase [6-(hydroxymethyl)-7,8-dihydropterin-forming] (EC 4.1.2.25), encoded by g2303 or g0981. Included by getKEGGModelFromOrganism (using HMMs)
- ATP + 6-(Hydroxymethyl)-7,8-dihydropterin ⇌ AMP + 6-Hydroxymethyl-7,8-dihydropterin diphosphate in the system. ATP:6-hydroxymethyl-7,8-dihydropterin 6'-diphosphotransferase (EC 2.7.6.3), encoded by g2303. Included by getKEGGModelFromOrganism (using HMMs)
- 2 NADP+ + 7-Aminomethyl-7-carbaguanine ⇌ 2 NADPH + 2 H+ + 7-Cyano-7-carbaguanine in the system. 7-aminomethyl-7-carbaguanine:NADP+ oxidoreductase (EC 1.7.1.13), encoded by g3108. Included by getKEGGModelFromOrganism (using HMMs)
- ATP + Ammonia + 7-Carboxy-7-carbaguanine ⇌ H2O + ADP + Orthophosphate + 7-Cyano-7-carbaguanine in the system. 7-carboxy-7-carbaguanine:ammonia ligase (ADP-forming) (EC 6.3.4.20), encoded by g3695. Included by getKEGGModelFromOrganism (using HMMs)
- S-Adenosyl-L-methionine + Reduced acceptor + GTP ⇌ Acceptor + L-Methionine + 5'-Deoxyadenosine + (8S)-3',8-Cyclo-7,8-dihydroguanosine 5'-triphosphate in the system. GTP 3',8-cyclase [(8S)-3',8-cyclo-7,8-dihydroguanosine 5'-triphosphate-forming] (EC 4.1.99.22), encoded by g0141 or g1429. Included by getKEGGModelFromOrganism (using HMMs)
- H2O + (8S)-3',8-Cyclo-7,8-dihydroguanosine 5'-triphosphate ⇌ Diphosphate + Precursor Z in the system. (8S)-3',8-cyclo-7,8-dihydroguanosine 5'-triphosphate lyase (cyclic pyranopterin phosphate-forming) (EC 4.6.1.17), encoded by g3674. Included by getKEGGModelFromOrganism (using HMMs)
- 2 Thiocarboxy-[sulfur-carrier protein] + Precursor Z ⇌ Molybdopterin + 2 Sulfur-carrier protein in the system. thiocarboxylated molybdopterin synthase:cyclic pyranopterin phosphate sulfurtransferase (EC 2.8.1.12), encoded by g3675. Included by getKEGGModelFromOrganism (using HMMs)
- ATP + Molybdopterin ⇌ Diphosphate + Adenylated molybdopterin in the system. ATP:molybdopterin adenylyltransferase (EC 2.7.7.75), encoded by g1416 or g0143. Included by getKEGGModelFromOrganism (using HMMs)
- Molybdate + Adenylated molybdopterin ⇌ H2O + AMP + Molybdoenzyme molybdenum cofactor in the system. adenylyl-molybdopterin:molybdate molybdate transferase (AMP-forming) (EC 2.10.1.1), encoded by g1428 or g1415 or g0142. Included by getKEGGModelFromOrganism (using HMMs)
- GTP + Molybdoenzyme molybdenum cofactor ⇌ Diphosphate + Guanylyl molybdenum cofactor in the system. GTP:molybdenum cofactor guanylyltransferase (EC 2.7.7.77), encoded by g1427 or g3673. Included by getKEGGModelFromOrganism (using HMMs)
- 6-Carboxy-5,6,7,8-tetrahydropterin ⇌ Ammonia + 7-Carboxy-7-carbaguanine in the system. 6-carboxy-5,6,7,8-tetrahydropterin ammonia-lyase (EC 4.3.99.3), encoded by g3694. Included by getKEGGModelFromOrganism (using HMMs)
- Oxygen + 7,8-Dihydroneopterin → Formate + Glycolaldehyde + 7,8-Dihydroxanthopterin in the system. 7,8-dihydroneopterin:oxygen oxidoreductase (EC 1.13.11.81), encoded by g0981. Included by getKEGGModelFromOrganism (using HMMs)
- 7,8-Dihydroneopterin ⇌ 7,8-Dihydromonapterin in the system. 7,8-dihydroneopterin 2'-epimerase (EC 5.1.99.8), encoded by g0981. Included by getKEGGModelFromOrganism (using HMMs)
- NADPH + H+ + 7,8-Dihydromonapterin → NADP+ + 5,6,7,8-Tetrahydromonapterin in the system. 5,6,7,8-tetrahydromonapterin:NADP+ oxidoreductase (EC 1.5.1.50), encoded by g1723. Included by getKEGGModelFromOrganism (using HMMs)
- NADP+ + Tetrahydrobiopterin ⇌ NADPH + H+ + 7,8-Dihydrobiopterin in the system. tetrahydrobiopterin:NADP+ oxidoreductase (7,8-dihydrobiopterin-forming) (EC 1.5.1.3), encoded by g0597. Included by getKEGGModelFromOrganism (using HMMs)